One subsystem of AGORA2 Hafnia alvei FB1, a genome-scale metabolic model of Hafnia alvei FB1, version 2.01: 30 reactions and 21 genes.
Reactions are grouped by the subsystem they have in other AGORA2 strains.

1. 3-deoxy-D-manno-octulosonic-acid 8-phosphate synthease, reversible, EC 2.5.1.55
   D-Arabinose 5-phosphate + H2O + Phosphoenolpyruvate <=> 3-Deoxy-D-manno-octulosonate 8-phosphate + phosphate  (cytoplasm)
   Genes: AT03_RS09585

2. 3-deoxy-manno-octulosonate-8-phosphatase, EC 3.1.3.45
   H2O + 3-Deoxy-D-manno-octulosonate 8-phosphate => 3-Deoxy-D-manno-2-octulosonate + phosphate  (cytoplasm)
   Genes: AT03_RS18930

3. 3-deoxy-manno-octulosonate cytidylyltransferase, EC 2.7.7.38
   CTP + 3-Deoxy-D-manno-2-octulosonate => CMP-3-deoxy-D-manno-octulosonate + Diphosphate  (cytoplasm)
   Genes: AT03_RS08345

4. 3-deoxy-D-manno-octulosonic acid transferase, EC 2.4.99.13
   CMP-3-deoxy-D-manno-octulosonate + KDO-lipid IV(A) <=> CMP + H+ + KDO(2)-lipid IV(A)  (cytoplasm)

5. Endotoxin Synthesis (lauroyl transferase), EC 2.3.1.-
   Dodecanoyl-ACP (n-C12:0ACP) + KDO(2)-lipid IV(A) => acyl carrier protein + KDO(2)-lipid IV(A) with laurate  (cytoplasm)
   Genes: AT03_RS09805 or AT03_RS16890 or AT03_RS03985

6. Endotoxin Synthesis (myristoyl transferase), EC 2.3.1.-
   KDO(2)-lipid IV(A) with laurate + Myristoyl-ACP (n-C14:0ACP) => acyl carrier protein + KDO(2)-lipid (A)  (cytoplasm)

7. heptosyltransferase I (LPS core synthesis), EC 2.4.1.-
   ADP-L-glycero-D-manno-heptose + KDO(2)-lipid (A) => ADP + H+ + heptosyl-kdo2-lipidA  (cytoplasm)
   Genes: AT03_RS01260

8. heptosyltransferase II (LPS core synthesis), EC 2.4.1.-
   ADP-L-glycero-D-manno-heptose + heptosyl-kdo2-lipidA => ADP + H+ + heptosyl-heptosyl-kdo2-lipidA  (cytoplasm)
   Genes: AT03_RS01265

9. LPS heptose kinase I (LPS core synthesis), EC 2.7.1.166
   ATP + heptosyl-heptosyl-kdo2-lipidA => ADP + H+ + phospho-heptosyl-heptosyl-kdo2-lipidA  (cytoplasm)
   Genes: AT03_RS01230

10. heptosyltransferase III (LPS core synthesis), EC 2.4.1.-
   ADP-L-glycero-D-manno-heptose + phospho-heptosyl-heptosyl-kdo2-lipidA => ADP + H+ + heptosyl-phospho-heptosyl-heptosyl-kdo2-lipidA  (cytoplasm)
   Genes: AT03_RS01220

11. LPS heptose kinase II (LPS core synthesis), EC 2.7.1.167
   ATP + heptosyl-phospho-heptosyl-heptosyl-kdo2-lipidA => ADP + H+ + phospho-heptosyl-phospho-heptosyl-heptosyl-kdo2-lipidA  (cytoplasm)
   Genes: AT03_RS01240

12. 3-deoxy-D-manno-octulosonic acid transferase III (LPS core biosynthesis), EC 2.4.99.12
   CMP-3-deoxy-D-manno-octulosonate + phospho-heptosyl-phospho-heptosyl-heptosyl-kdo2-lipidA => CMP + H+ + kdo-phospho-heptosyl-phospho-heptosyl-heptosyl-kdo2-lipidA  (cytoplasm)
   Genes: AT03_RS01245

13. rhamnosyltransferase I (LPS core biosynthesis), EC 2.4.1.-
   dTDP-L-rhamnose + kdo-phospho-heptosyl-phospho-heptosyl-heptosyl-kdo2-lipidA => dTDP + H+ + inner core oligosaccharide lipid A (E coli)  (cytoplasm)

14. glucosyltransferase I (LPS core synthesis), EC 2.4.1.-
   inner core oligosaccharide lipid A (E coli) + UDPglucose => glucosyl-inner core oligosaccharide lipid A + H+ + UDP  (cytoplasm)
   Genes: AT03_RS01225

15. galactosyltransferase I (LPS core synthesis), EC 2.4.1.-
   glucosyl-inner core oligosaccharide lipid A + UDPglucose => galactosyl-glucosyl-inner core oligosaccharide lipid A + H+ + UDP  (cytoplasm)

16. glucosyltransferase II (LPS core synthesis), EC 2.4.1.-
   galactosyl-glucosyl-inner core oligosaccharide lipid A + UDPglucose => glucosyl-galactosyl-glucosyl-inner core oligosaccharide lipid A + H+ + UDP  (cytoplasm)

17. glucosyltransferase III (LPS core synthesis), EC 2.4.1.-
   glucosyl-galactosyl-glucosyl-inner core oligosaccharide lipid A + UDPglucose => glucosyl-glucosyl-galactosyl-glucosyl-inner core oligosaccharide lipid A + H+ + UDP  (cytoplasm)

18. heptosyltransferase IV (LPS core synthesis), EC 2.4.1.56
   ADP-L-glycero-D-manno-heptose + glucosyl-glucosyl-galactosyl-glucosyl-inner core oligosaccharide lipid A => ADP + core oligosaccharide lipid A + H+  (cytoplasm)
   Genes: AT03_RS01250

19. 3-deoxy-D-manno-octulosonic acid transferase, EC 2.4.99.12
   CMP-3-deoxy-D-manno-octulosonate + 2,3,23-Tetrakis(beta-hydroxymyristoyl)-D-glucosaminyl-1,6-beta-D-glucosamine 1,4-bisphosphate => CMP + H+ + KDO-lipid IV(A)  (cytoplasm)

20. sedoheptulose 7-phosphate isomerase (reversible), EC 5.3.1.-
   Sedoheptulose 7-phosphate <=> D-Glycero-D-manno-heptose 7-phosphate  (cytoplasm)

21. D-glycero-D-manno-heptose 7-phosphate kinase, EC 2.7.1.167, 2.7.7.70
   ATP + D-Glycero-D-manno-heptose 7-phosphate => ADP + D-Glycero-D-manno-heptose 1,7-bisphosphate + H+  (cytoplasm)

22. D-glycero-D-manno-heptose 1,7-bisphosphate phosphatase, EC 3.1.3.82, 3.1.3.83
   D-Glycero-D-manno-heptose 1,7-bisphosphate + H2O => D-Glycero-D-manno-heptose 1-phosphate + phosphate  (cytoplasm)
   Genes: AT03_RS18660

23. D-glycero-D-manno-hepose 1-phosphate adenyltransferase, EC 2.7.1.167, 2.7.7.70
   ATP + D-Glycero-D-manno-heptose 1-phosphate + H+ => ADP-D-glycero-D-manno-heptose + Diphosphate  (cytoplasm)

24. ADP-D-glycero-D-manno-heptose epimerase, EC 5.1.3.20
   ADP-D-glycero-D-manno-heptose => ADP-L-glycero-D-manno-heptose  (cytoplasm)
   Genes: AT03_RS01270

25. dTDP-4-dehydrorhamnose reductase, reversible, EC 1.1.1.133
   dTDP-4-dehydro-6-deoxy-L-mannose(2-) + H+ + NADPH <=> dTDP-L-rhamnose + NADP+  (cytoplasm)

26. UDP-3-O-acetylglucosamine deacetylase, EC 3.5.1.108
   H2O + UDP-3-O-(3-hydroxytetradecanoyl)-N-acetylglucosamine => Acetate + UDP-3-O-(3-hydroxytetradecanoyl)-D-glucosamine  (cytoplasm)
   Genes: AT03_RS18160

27. UDP-3-O-(3-hydroxymyristoyl)glucosamine acyltransferase, EC 2.3.1.191
   (R)-3-Hydroxytetradecanoyl-[acyl-carrier protein] + UDP-3-O-(3-hydroxytetradecanoyl)-D-glucosamine => acyl carrier protein + H+ + UDP-2,3-bis(3-hydroxytetradecanoyl)glucosamine  (cytoplasm)
   Genes: AT03_RS17420

28. Lipid A disaccaride synthase, EC 2.4.1.182
   2,3-Bis(3-hydroxytetradecanoyl)-beta-D-glucosaminyl 1-phosphate + UDP-2,3-bis(3-hydroxytetradecanoyl)glucosamine => H+ + Lipid A Disaccharide + UDP  (cytoplasm)
   Genes: AT03_RS17405

29. Tetraacyldisaccharide 4kinase, EC 2.7.1.130
   ATP + Lipid A Disaccharide => ADP + H+ + 2,3,23-Tetrakis(beta-hydroxymyristoyl)-D-glucosaminyl-1,6-beta-D-glucosamine 1,4-bisphosphate  (cytoplasm)
   Genes: AT03_RS08315

30. UDP-sugar hydrolase, EC 3.6.1.45
   H2O + UDP-2,3-bis(3-hydroxytetradecanoyl)glucosamine => 2 H+ + 2,3-Bis(3-hydroxytetradecanoyl)-beta-D-glucosaminyl 1-phosphate + UMP  (cytoplasm)
   Genes: AT03_RS06150

Genes: AT03_RS01270, AT03_RS09805, AT03_RS16890, AT03_RS03985, AT03_RS01225, AT03_RS18660, AT03_RS01230, AT03_RS01240, AT03_RS01260, AT03_RS01265, AT03_RS01220, AT03_RS01250, AT03_RS08345, AT03_RS18930, AT03_RS09585, AT03_RS17405, AT03_RS01245, AT03_RS08315, AT03_RS17420, AT03_RS18160, AT03_RS06150

Subsystem: Lipopolysaccharide biosynthesis